One subsystem of halo_metacyc_kegg (Halo-GEM), a genome-scale metabolic model of an organism that the file does not name: 10 reactions and 11 genes.

- butanoyl-CoA + FAD ⇌ crotonyl-CoA + FADH2 in the system. butanoyl-CoA:electron-transfer flavoprotein 2,3-oxidoreductase (EC 1.3.3.6, 1.3.8.1, 1.3.8.7, 1.3.99.-), encoded by TD01GL002195 or TD01GL001317 or TD01GL002124.
- FAD + palmitoyl-CoA ⇌ (2E)-hexadecenoyl-CoA + FADH2 in the system. palmitoyl-CoA:electron-transfer flavoprotein 2,3-oxidoreductase (EC 1.3.3.6, 1.3.8.7, 1.3.8.8, 1.3.8.9), encoded by TD01GL002195 or TD01GL001317 or TD01GL002124.
- ATP + Acyl-carrier protein + Long-chain fatty acid ⇌ AMP + Long-chain acyl-[acyl-carrier protein] + diphosphate in the system. long-chain-fatty-acid:[acyl-carrier-protein] ligase (AMP-forming) (EC 6.2.1.20), encoded by TD01GL000828.
- FAD + glutaryl-CoA → CO2 + crotonyl-CoA + FADH2 in the system. glutaryl-CoA:electron-transfer flavoprotein 2,3-oxidoreductase (decarboxylating) (EC 1.3.8.6), encoded by TD01GL000715.
- FAD + myristoyl-CoA ⇌ (2E)-tetradec-2-enoyl-CoA + FADH2 in the system. tetradecanoyl-CoA:electron-transfer flavoprotein 2,3-oxidoreductase (EC 1.3.3.6, 1.3.8.7, 1.3.8.8, 1.3.8.9), encoded by TD01GL002195 or TD01GL001317 or TD01GL002124.
- Fatty acid + [Reduced NADPH---hemoprotein reductase] + oxygen → [Oxidized NADPH---hemoprotein reductase] + alpha-Hydroxy fatty acid + H2O in the system. Fatty acid,reduced-flaboprotein:oxygen oxidoreductase (RH-hydroxylating or -epoxidizing) (EC 1.14.14.1), encoded by TD01GL000474.
- (S)-3-hydroxydodecanoyl-CoA ⇌ (2E)-dodec-2-enoyl-CoA + H2O in the system. (S)-3-Hydroxydodecanoyl-CoA hydro-lyase (EC 4.2.1.17, 4.2.1.74), encoded by TD01GL001327 or TD01GL003529 or TD01GL003625 or TD01GL000569 or TD01GL002194.
- (S)-3-Hydroxyoctanoyl-CoA ⇌ (2E)-oct-2-enoyl-CoA + H2O in the system. (S)-Hydroxyoctanoyl-CoA hydro-lyase (EC 4.2.1.17, 4.2.1.74), encoded by TD01GL001327 or TD01GL003529 or TD01GL003625 or TD01GL000569 or TD01GL002194.
- decanoyl-CoA + FAD ⇌ FADH2 + (2E)-dec-2-enoyl-CoA in the system. decanoyl-CoA:electron-transfer flavoprotein 2,3-oxidoreductase (EC 1.3.3.6, 1.3.8.7, 1.3.8.8, 1.3.99.-), encoded by TD01GL002195 or TD01GL001317 or TD01GL002124.
- cis,cis-3,6-Dodecadienoyl-CoA ⇌ trans,cis-Lauro-2,6-dienoyl-CoA in the system. cis,cis-3,6-Dodecadienoyl-CoA delta3-cis-delta2-trans-isomerase (EC 5.3.3.8), encoded by TD01GL001327.

Subsystem: Fatty acid degradation